GCA_001314995.1 (dienerlab/2026_strain_course): oleate beta-oxidation
Organism: an organism or community that the file does not name
33 reactions and 3 genes.

reaction | equation | compartment | EC | gene rule | PMID
rxn00873_c0: Butanoate:CoA ligase (AMP-forming) | ATP + CoA + Butyrate → H+ + AMP + PPi + Butyryl-CoA | cytosol | 6.2.1.2, 6.2.1.3 | CP012938_1_2779 or CP012938_1_3602 or CP012938_1_3805 | -
rxn00947_c0: Palmitate:CoA ligase (AMP-forming) | ATP + CoA + Palmitate → H+ + AMP + PPi + Palmitoyl-CoA | cytosol | 6.2.1.2, 6.2.1.3 | CP012938_1_2779 or CP012938_1_3602 or CP012938_1_3805 | -
rxn05247_c0: FACOAL140(ISO) | ATP + CoA + fa1 → AMP + PPi + fa1coa | cytosol | 6.2.1.2, 6.2.1.3 | CP012938_1_2779 or CP012938_1_3602 or CP012938_1_3805 | -
rxn05248_c0: FACOAL150(anteiso) | ATP + CoA + fa4 → AMP + PPi + fa4coa | cytosol | 6.2.1.2, 6.2.1.3 | CP012938_1_2779 or CP012938_1_3602 or CP012938_1_3805 | -
rxn05249_c0: FACOAL150(ISO) | ATP + CoA + fa3 → AMP + PPi + fa3coa | cytosol | 6.2.1.2, 6.2.1.3 | CP012938_1_2779 or CP012938_1_3602 or CP012938_1_3805 | -
rxn05250_c0: FACOAL160(ISO) | ATP + CoA + fa6 → AMP + PPi + fa6coa | cytosol | 6.2.1.2, 6.2.1.3 | CP012938_1_2779 or CP012938_1_3602 or CP012938_1_3805 | -
rxn05251_c0: FACOAL170(anteiso) | ATP + CoA + fa12 → AMP + PPi + fa12coa | cytosol | 6.2.1.2, 6.2.1.3 | CP012938_1_2779 or CP012938_1_3602 or CP012938_1_3805 | -
rxn05252_c0: FACOAL170(ISO) | ATP + CoA + fa11 → AMP + PPi + fa11coa | cytosol | 6.2.1.2, 6.2.1.3 | CP012938_1_2779 or CP012938_1_3602 or CP012938_1_3805 | -
rxn05736_c0: acyl-coenzyme A ligase | ATP + CoA + Myristic acid → H+ + AMP + PPi + Myristoyl-CoA | cytosol | 6.2.1.2, 6.2.1.3 | CP012938_1_2779 or CP012938_1_3602 or CP012938_1_3805 | -
rxn08448_c0: fatty-acid-CoA ligase (decanoate transport via vectoral Co-A coupling) | ATP [cytosol] + CoA [cytosol] + H+ [extracellular space] + Decanoate [extracellular space] → 2 H+ [cytosol] + AMP [cytosol] + PPi [cytosol] + Decanoyl-CoA [cytosol] | several | 6.2.1.2, 6.2.1.3 | CP012938_1_2779 or CP012938_1_3602 or CP012938_1_3805 | -
rxn08449_c0: fatty-acid-CoA ligase (dodecanoate transport via vectoral Co-A coupling) | ATP [cytosol] + CoA [cytosol] + H+ [extracellular space] + ddca [extracellular space] → 2 H+ [cytosol] + AMP [cytosol] + PPi [cytosol] + Lauroyl-CoA [cytosol] | several | 6.2.1.2, 6.2.1.3 | CP012938_1_2779 or CP012938_1_3602 or CP012938_1_3805 | -
rxn08450_c0: fatty-acid-CoA ligase (tetradecanoate transport via vectoral Co-A coupling) | ATP [cytosol] + CoA [cytosol] + H+ [extracellular space] + Myristic acid [extracellular space] → 2 H+ [cytosol] + AMP [cytosol] + PPi [cytosol] + Myristoyl-CoA [cytosol] | several | 6.2.1.2, 6.2.1.3 | CP012938_1_2779 or CP012938_1_3602 or CP012938_1_3805 | -
rxn08451_c0: fatty-acid-CoA ligase (tetradecenoate transport via vectoral Co-A coupling) | ATP [cytosol] + CoA [cytosol] + H+ [extracellular space] + tetradecenoate [extracellular space] → H+ [cytosol] + AMP [cytosol] + PPi [cytosol] + Tetradecenoyl-CoA [cytosol] | several | 6.2.1.2, 6.2.1.3 | CP012938_1_2779 or CP012938_1_3602 or CP012938_1_3805 | -
rxn08452_c0: fatty-acid-CoA ligase (hexadecanoate transport via vectoral Co-A coupling) | ATP [cytosol] + CoA [cytosol] + H+ [extracellular space] + Palmitate [extracellular space] → 2 H+ [cytosol] + AMP [cytosol] + PPi [cytosol] + Palmitoyl-CoA [cytosol] | several | 6.2.1.2, 6.2.1.3 | CP012938_1_2779 or CP012938_1_3602 or CP012938_1_3805 | -
rxn08453_c0: fatty-acid-CoA ligase (hexadecenoate transport via vectoral Co-A coupling) | ATP [cytosol] + CoA [cytosol] + H+ [extracellular space] + hexadecenoate [extracellular space] → H+ [cytosol] + AMP [cytosol] + PPi [cytosol] + Hexadecenoyl-CoA [cytosol] | several | 6.2.1.2, 6.2.1.3 | CP012938_1_2779 or CP012938_1_3602 or CP012938_1_3805 | -
rxn08454_c0: fatty-acid-CoA ligase (octadecanoate transport via vectoral Co-A coupling) | ATP [cytosol] + CoA [cytosol] + H+ [extracellular space] + ocdca [extracellular space] → 2 H+ [cytosol] + AMP [cytosol] + PPi [cytosol] + strcoa [cytosol] | several | 6.2.1.2, 6.2.1.3 | CP012938_1_2779 or CP012938_1_3602 or CP012938_1_3805 | -
rxn08455_c0: fatty-acid-CoA ligase (octadecenoate transport via vectoral Co-A coupling) | ATP [cytosol] + CoA [cytosol] + H+ [extracellular space] + octadecenoate [extracellular space] → H+ [cytosol] + AMP [cytosol] + PPi [cytosol] + Octadecenoyl-CoA [cytosol] | several | 6.2.1.2, 6.2.1.3 | CP012938_1_2779 or CP012938_1_3602 or CP012938_1_3805 | -
rxn08456_c0: fatty-acid-CoA ligase (hexanoate transport via vectoral Co-A coupling) | ATP [cytosol] + CoA [cytosol] + H+ [extracellular space] + Hexanoate [extracellular space] → 2 H+ [cytosol] + AMP [cytosol] + PPi [cytosol] + Hexanoyl-CoA [cytosol] | several | 6.2.1.2, 6.2.1.3 | CP012938_1_2779 or CP012938_1_3602 or CP012938_1_3805 | -
rxn08457_c0: fatty-acid-CoA ligase (octanoate transport via vectoral Co-A coupling) | ATP [cytosol] + CoA [cytosol] + H+ [extracellular space] + octanoate [extracellular space] → 2 H+ [cytosol] + AMP [cytosol] + PPi [cytosol] + Octanoyl-CoA [cytosol] | several | 6.2.1.2, 6.2.1.3 | CP012938_1_2779 or CP012938_1_3602 or CP012938_1_3805 | -
rxn09444_c0: octanoyl-CoA ligase | ATP + CoA + octanoate → H+ + AMP + PPi + Octanoyl-CoA | cytosol | 6.2.1.2, 6.2.1.3 | CP012938_1_2779 or CP012938_1_3602 or CP012938_1_3805 | -
rxn09447_c0: fatty-acid--CoA ligase (octadecynoate) | ATP + CoA + octadecynoate → AMP + PPi + Octadecynoyl-CoA | cytosol | 6.2.1.2, 6.2.1.3 | CP012938_1_2779 or CP012938_1_3602 or CP012938_1_3805 | -
rxn09449_c0: acyl-coenzyme A ligase | ATP + CoA + ocdca → H+ + AMP + PPi + strcoa | cytosol | 6.2.1.2, 6.2.1.3 | CP012938_1_2779 or CP012938_1_3602 or CP012938_1_3805 | -
rxn09452_c0: acyl-coenzyme A ligase | ATP + CoA + ddca → H+ + AMP + PPi + Lauroyl-CoA | cytosol | 6.2.1.2, 6.2.1.3 | CP012938_1_2779 or CP012938_1_3602 or CP012938_1_3805 | -
rxn09453_c0: fatty-acid--CoA ligase (decanoate), peroxisomal | ATP + CoA + Decanoate → H+ + AMP + PPi + Decanoyl-CoA | cytosol | 6.2.1.2, 6.2.1.3 | CP012938_1_2779 or CP012938_1_3602 or CP012938_1_3805 | -
rxn10019_c0: fatty-acid--CoA ligase (Iso-C16:1) | ATP + CoA + Fatty acid (Iso-C16:1) ⇌ H+ + AMP + PPi + Iso-C16:1 CoA | cytosol | 6.2.1.2, 6.2.1.3 | CP012938_1_2779 or CP012938_1_3602 or CP012938_1_3805 | -
rxn10020_c0: fatty-acid--CoA ligase (anteiso-C17:1) | ATP + CoA + Fatty acid (Anteiso-C17:1) ⇌ H+ + AMP + PPi + Anteiso-C17:1 CoA | cytosol | 6.2.1.2, 6.2.1.3 | CP012938_1_2779 or CP012938_1_3602 or CP012938_1_3805 | -
rxn10021_c0: fatty-acid--CoA ligase (Iso-C17:1) | ATP + CoA + Fatty acid (Iso-C17:1) ⇌ H+ + AMP + PPi + Iso-C17:1 CoA | cytosol | 6.2.1.2, 6.2.1.3 | CP012938_1_2779 or CP012938_1_3602 or CP012938_1_3805 | -
rxn10404_c0: fatty-acid--CoA ligase (Iso-C14:0) | ATP + CoA + fa1 → AMP + PPi + Iso-C14:0 CoA | cytosol | 6.2.1.2, 6.2.1.3 | CP012938_1_2779 or CP012938_1_3602 or CP012938_1_3805 | -
rxn10405_c0: fatty-acid--CoA ligase (anteiso-C15:0) | ATP + CoA + fa4 → AMP + PPi + Anteiso-C15:0 CoA | cytosol | 6.2.1.2, 6.2.1.3 | CP012938_1_2779 or CP012938_1_3602 or CP012938_1_3805 | -
rxn10406_c0: fatty-acid--CoA ligase (Iso-C15:0) | ATP + CoA + fa3 → AMP + PPi + Iso-C15:0 CoA | cytosol | 6.2.1.2, 6.2.1.3 | CP012938_1_2779 or CP012938_1_3602 or CP012938_1_3805 | -
rxn10407_c0: fatty-acid--CoA ligase (Iso-C16:0) | ATP + CoA + fa6 → AMP + PPi + Iso-C16:0 CoA | cytosol | 6.2.1.2, 6.2.1.3 | CP012938_1_2779 or CP012938_1_3602 or CP012938_1_3805 | -
rxn10409_c0: fatty-acid--CoA ligase (Iso-C17:0) | ATP + CoA + fa11 → AMP + PPi + Iso-C17:0 CoA | cytosol | 6.2.1.2, 6.2.1.3 | CP012938_1_2779 or CP012938_1_3602 or CP012938_1_3805 | -
rxn12282_c0: acyl coa transferase (c18:1(c9)) | ATP + CoA + Oleate → H+ + AMP + PPi + cis-octadec-9-enoyl-coa | cytosol | 6.2.1.2, 6.2.1.3 | CP012938_1_2779 or CP012938_1_3602 or CP012938_1_3805 | -

Genes: CP012938_1_2779, CP012938_1_3602, CP012938_1_3805